Lipoic acid metabolism in Blattabacterium sp. (Blatta orientalis) str. Tarazona
Subsystem of Path2Models BMID000000142541, a genome-scale metabolic model of Blattabacterium sp. (Blatta orientalis) str. Tarazona. It holds 4 reactions and 2 genes.
The model assigns no subsystems; reactions are grouped by the KEGG pathway of their KEGG reaction, so a group may be only a fragment of its pathway. Arrows are two-way because the pipeline did not curate directions.

reaction | equation | compartment | EC | gene rule | PMID
protein N6-(octanoyl)lysine:sulfur sulfurtransferase | 2 5'-deoxyadenosine + 2 L-methionine zwitterion + a [lipoyl-carrier protein] N6-lipoyl-L-lysine ⇌ 2 S-adenosyl-L-methionine + Protein N6-(octanoyl)lysine + 2 a sulfur acceptor | intracellular | 2.8.1.8 | BLBBOR_470 | -
octanoyl-[acp]:protein N6-octanoyltransferase | apoprotein + octanoyl-[acyl-carrier protein] ⇌ Protein N6-(octanoyl)lysine + holo-[acyl-carrier protein] | intracellular | 2.3.1.181 | BLBBOR_350 | -
lipoyl-[acp]:protein N6-lipoyltransferase | holo-[acyl-carrier protein] + a [lipoyl-carrier protein] N6-lipoyl-L-lysine ⇌ Lipoyl-[acp] + apoprotein | intracellular | 2.3.1.181 | BLBBOR_350 | -
octanoyl-[acp]:sulfur sulfurtransferase | 2 5'-deoxyadenosine + 2 L-methionine zwitterion + Lipoyl-[acp] ⇌ 2 S-adenosyl-L-methionine + 2 a sulfur acceptor + octanoyl-[acyl-carrier protein] | intracellular | 2.8.1.8 | BLBBOR_470 | -

Genes: BLBBOR_470, BLBBOR_350